One subsystem of Path2Models BMID000000141471, a genome-scale metabolic model of Streptococcus pseudopneumoniae (strain IS7493): 3 reactions and 1 gene.
The model assigns no subsystems; reactions are grouped by the KEGG pathway of their KEGG reaction, so a group may be only a fragment of its pathway. Arrows are two-way because the pipeline did not curate directions.

reaction | equation | compartment | EC | gene rule | PMID
R07893 | H2O + OPC6-trans-2-enoyl-CoA <-> OPC6-3-hydroxyacyl-CoA | intracellular | 4.2.1.17, 4.2.1.74 | MetaCyc_GHLA_521_MONOMER | -
R07889 | H2O + OPC8-trans-2-enoyl-CoA <-> OPC8-3-hydroxyacyl-CoA | intracellular | 4.2.1.17, 4.2.1.74 | MetaCyc_GHLA_521_MONOMER | -
R07897 | H2O + OPC4-trans-2-enoyl-CoA <-> OPC4-3-hydroxyacyl-CoA | intracellular | 4.2.1.17, 4.2.1.74 | MetaCyc_GHLA_521_MONOMER | -

Subsystem: alpha-Linolenic acid metabolism